Chloroalkane and chloroalkene degradation - Carnobacterium sp. PL17GRE32
KEGG pathway carn00625
Organism: Carnobacterium sp. PL17GRE32 (Prokaryotes > Bacteria > Bacilli > Carnobacterium)
Genes are placed on KEGG's reference pathway by orthology. The organism may not use every step.
Class: Metabolism > Xenobiotics biodegradation and metabolism

Reactions
- Chloroacetaldehyde => Chloroacetic acid. Chloroacetaldehyde + NAD+ + H2O <=> Chloroacetic acid + NADH + H+ (R05286, EC 1.2.1.3). Catalysed by aldehyde dehydrogenase (NAD+): FPV25_07320.
- Chloroacetic acid => Glycolate. Chloroacetic acid + H2O <=> Glycolate + Hydrochloric acid (R05287, EC 3.8.1.2). Catalysed by 2-haloacid dehalogenase: FPV25_00845.
- trans-3-Chloro-2-propene-1-ol => trans-3-Chloroallyl aldehyde. trans-3-Chloro-2-propene-1-ol + NAD+ <=> trans-3-Chloroallyl aldehyde + NADH + H+ (R05233, EC 1.1.1.1). Catalysed by S-(hydroxymethyl)glutathione dehydrogenase / alcohol dehydrogenase: FPV25_00180, FPV25_02815.
- trans-3-Chloroallyl aldehyde => trans-3-Chloroacrylic acid. trans-3-Chloroallyl aldehyde + H2O <=> trans-3-Chloroacrylic acid + 2 H+ (R05237, EC 1.2.1.3). Catalysed by aldehyde dehydrogenase (NAD+): FPV25_07320.
- cis-3-Chloro-2-propene-1-ol => cis-3-Chloroallyl aldehyde. cis-3-Chloro-2-propene-1-ol + NAD+ <=> cis-3-Chloroallyl aldehyde + NADH + H+ (R05234, EC 1.1.1.1). Catalysed by S-(hydroxymethyl)glutathione dehydrogenase / alcohol dehydrogenase: FPV25_00180, FPV25_02815.
- cis-3-Chloroallyl aldehyde => cis-3-Chloroacrylic acid. cis-3-Chloroallyl aldehyde + H2O <=> cis-3-Chloroacrylic acid + 2 H+ (R05238, EC 1.2.1.3). Catalysed by aldehyde dehydrogenase (NAD+): FPV25_07320.
